CMP-legionaminate biosynthesis I in an organism or community that the file does not name
Subsystem of Rectum.out.p_ctg.gfa.seq.fa.len.linear.fa.bin.1402 (ParkinsonLab/ChickenGIT_modeling), a genome-scale metabolic model of an organism or community that the file does not name. It holds 3 reactions and 2 genes.

1. L-glutamine:D-fructose-6-phosphate isomerase (deaminating) (rxn00555_c0), EC 2.6.1.16, 5.3.1.19
   L-Glutamine + D-fructose-6-phosphate ⇌ L-Glutamate + D-Glucosamine phosphate  (cytosol)
   Genes: Rectum_out_p_ctg_gfa_seq_fa_len_linear_f_200627_198789
   KEGG R00768; MetaNetX MNXR106675

2. L-glutamine:D-fructose-6-phosphate isomerase (deaminating) (rxn15064_c0), EC 2.6.1.16, 5.3.1.19
   L-Glutamine + 6-O-phosphonato-beta-D-fructofuranose ⇌ L-Glutamate + D-Glucosamine phosphate  (cytosol)
   Genes: Rectum_out_p_ctg_gfa_seq_fa_len_linear_f_200627_198789

3. D-Glucosamine 1-phosphate 1,6-phosphomutase (rxn01485_c0), EC 5.4.2.10
   D-Glucosamine1-phosphate ⇌ D-Glucosamine phosphate  (cytosol)
   Genes: Rectum_out_p_ctg_gfa_seq_fa_len_linear_f_1287161_1286136
   KEGG R02060; MetaNetX MNXR102526

Genes: Rectum_out_p_ctg_gfa_seq_fa_len_linear_f_200627_198789, Rectum_out_p_ctg_gfa_seq_fa_len_linear_f_1287161_1286136